iMAC868 (jplfaria/play): Tyrosine, Tryptophan, and Phenylalanine Metabolism
Organism: Methanosarcina acetivorans C2A
23 reactions and 30 genes.
The model file names no subsystems; reactions are grouped by the subsystem or pathway that their identifiers have in BiGG, VMH, KEGG or MetaCyc, so a group may be only a fragment of its pathway.

1. phenylalanine transaminase (PHETA1), EC 2.6.1.1, 2.6.1.5, 2.6.1.57
   L-Phenylalanine + 2-Oxoglutarate <-> Phenylpyruvate + L-Glutamate  (cytosol)
   Genes: MA_RS03340 [MA0636] or MA_RS04795 [MA0925] or MA_RS07185 [MA1385] or MA_RS08890 [MA1712] or MA_RS09470 [MA1819]

2. tyrosine transaminase (TYRTA), EC 2.6.1.1, 2.6.1.5, 2.6.1.57
   2-Oxoglutarate + L-Tyrosine <-> 3-(4-Hydroxyphenyl)pyruvate + L-Glutamate  (cytosol)
   Genes: MA_RS03340 [MA0636] or MA_RS04795 [MA0925] or MA_RS07185 [MA1385] or MA_RS08890 [MA1712] or MA_RS09470 [MA1819]

3. indolepyruvate ferredoxin oxidoreductase (hydroxyphenylpyvurate) (IOR3)
   3-(4-Hydroxyphenyl)pyruvate + 2 Ferredoxin (oxidized) 2[4Fe-4S] + CoA <-> CO2 + 4 Hydroxyphenylacetyl CoA C29H42N7O18P3S + 2 Ferredoxin (reduced) 2[4Fe-4S] + H+  (cytosol)
   Genes: (iorA [MA1022] or iorA [MA1727] or MA_RS10325 [MA1982]) and (MA_RS05350 [MA1023] or MA_RS08965 [MA1726])

4. indolepyruvate ferredoxin oxidoreductase (phenylpyvurate) (IOR2)
   2 Ferredoxin (oxidized) 2[4Fe-4S] + Phenylpyruvate + CoA <-> H+ + Phenylacetyl-CoA + CO2 + 2 Ferredoxin (reduced) 2[4Fe-4S]  (cytosol)
   Genes: ((MA_RS15250 [MA2909] and vorB [MA2910] and MA_RS15260 [MA2911]) or ((iorA [MA1022] or iorA [MA1727]) and MA_RS08965 [MA1726]) or MA_RS10325 [MA1982] and (MA_RS05350 [MA1023] or MA_RS08965 [MA1726])))

5. indolepyruvate ferredoxin oxidoreductase (IOR)
   Indolepyruvate C11H8NO3 + CoA + 2 Ferredoxin (oxidized) 2[4Fe-4S] <-> S-2-(indol-3-yl)acetyl-CoA + 2 Ferredoxin (reduced) 2[4Fe-4S] + CO2 + H+  (cytosol)
   Genes: (iorA [MA1022] or iorA [MA1727] or MA_RS10325 [MA1982]) and (MA_RS05350 [MA1023] or MA_RS08965 [MA1726])

6. shikimate dehydrogenase (SHK3Dr), EC 1.1.1.25, 1.1.1.282
   Shikimate + NADP+ <-> 3-Dehydroshikimate + NADPH + H+  (cytosol)
   Genes: MA_RS23975 [MA4594]

7. phosphoribosylanthranilate isomerase (irreversible) (PRAIi), EC 5.3.1.24
   N-(5-Phospho-D-ribosyl)anthranilate <-> 1-(2-Carboxyphenylamino)-1-deoxy-D-ribulose 5-phosphate  (cytosol)
   Genes: MA_RS15670 [MA2988]

8. indole-3-glycerol-phosphate synthase (IGPS), EC 4.1.1.48
   1-(2-Carboxyphenylamino)-1-deoxy-D-ribulose 5-phosphate + H+ <-> CO2 + H2O + C'-(3-Indolyl)-glycerol 3-phosphate  (cytosol)
   Genes: MA_RS15690 [MA2992]

9. tryptophan synthase (indoleglycerol phosphate) (TRPS1), EC 4.2.1.20
   C'-(3-Indolyl)-glycerol 3-phosphate + L-Serine -> Glyceraldehyde 3-phosphate + H2O + L-Tryptophan  (cytosol)
   Genes: trpA [MA2990] and (trpB [MA2991] or MA_RS16705 [MA3198])

10. tryptophan synthase (indoleglycerol phosphate) (TRPS3), EC 4.1.2.8, 4.2.1.20
   C'-(3-Indolyl)-glycerol 3-phosphate <-> Indole + Glyceraldehyde 3-phosphate  (cytosol)
   Genes: trpA [MA2990]

11. tryptophan synthase (indole) (TRPS2), EC 4.2.1.122, 4.2.1.20
   Indole + L-Serine -> H2O + L-Tryptophan  (cytosol)
   Genes: trpB [MA2991] or MA_RS16705 [MA3198]

12. anthranilate phosphoribosyltransferase (ANPRT), EC 2.4.2.18
   N-(5-Phospho-D-ribosyl)anthranilate + Diphosphate <-> Anthranilate + 5-Phospho-alpha-D-ribose 1-diphosphate  (cytosol)
   Genes: trpD [MA2989]

13. 6-deoxy-5-ketofructose 1-phosphate reductase (DKFPR)
   NADH + H+ + 6-deoxy-5-ketofructose 1-phosphate <-> 6-deoxy-5-ketomannitol 1-phosphate + NAD+  (cytosol)

14. Indole-3-pyruvate decarboxylase (INDPYRD), EC 4.1.1.43, 4.1.1.74
   H+ + Indolepyruvate C11H8NO3 -> CO2 + Indole 3 acetaldehyde C10H9NO  (cytosol)
   Genes: MA_RS03115 [MA0594]

15. shikimate kinase (SHKK), EC 2.7.1.71
   Shikimate + ATP C10H12N5O13P3 -> ADP C10H12N5O10P2 + Shikimate 5-phosphate + H+  (cytosol)
   Genes: MA_RS07150 [MA1378] or MA_RS16895 [MA3237]

16. 3-phosphoshikimate 1-carboxyvinyltransferase (PSCVT), EC 2.5.1.19
   Shikimate 5-phosphate + Phosphoenolpyruvate <-> 5-O-(1-Carboxyvinyl)-3-phosphoshikimate + Phosphate  (cytosol)
   Genes: aroA [MA4544]

17. chorismate synthase (CHORS), EC 4.2.3.5
   5-O-(1-Carboxyvinyl)-3-phosphoshikimate -> Chorismate + Phosphate  (cytosol)
   Genes: aroC [MA0550]

18. anthranilate synthase (ANS), EC 4.1.3.27
   L-Glutamine + Chorismate -> Pyruvate + Anthranilate + H+ + L-Glutamate  (cytosol)
   Genes: MA_RS15660 [MA2986] and trpE [MA2987]

19. chorismate mutase (CHORM), EC 5.4.99.5
   Chorismate -> Prephenate  (cytosol)
   Genes: pheA [MA3150] or MA_RS07145 [MA1377]

20. prephenate dehydrogenase (PPND), EC 1.3.1.12
   Prephenate + NAD+ -> 3-(4-Hydroxyphenyl)pyruvate + CO2 + NADH  (cytosol)
   Genes: MA_RS23980 [MA4595]

21. prephenate dehydratase (PPNDH), EC 4.2.1.51, 4.2.1.91
   Prephenate + H+ -> Phenylpyruvate + CO2 + H2O  (cytosol)
   Genes: pheA [MA3150]

22. 3,7-dideoxy-D-threo-hepto-2,6-diulosonate synthase (DOHDUS)
   3,7-dideoxy-D-threo-hepto-2-amino-6-ulosonate + NAD+ + H2O -> Ammonium + NADH + H+ + 3,7-dideoxy-D-threo-hepto-2,6-diulosonate  (cytosol)
   Genes: MA_RS23965 [MA4592]

23. 3-dehydroquinate synthase (DHQS2)
   3,7-dideoxy-D-threo-hepto-2,6-diulosonate -> 3-Dehydroquinate  (cytosol)
   Genes: MA_RS23965 [MA4592]